THF recycling in Arabidopsis thaliana
Subsystem of Result_Arabidopsis_CoreModel (ankueken/SCC), a genome-scale metabolic model of Arabidopsis thaliana. It holds 4 reactions and 4 genes.

1. Dihydrofolate reductase (DHFR_c), EC 1.5.1.3
   NADPH + Dihydrofolate -> NADP+ + 5,6,7,8-Tetrahydrofolate  (cytosol)
   Genes: AT2G21550 or THY-1

2. For dehydrogenase (ForDH_h), EC 1.2.1.2
   CO2, carbon dioxide + NADH -> NAD+ + Formate  (chloroplast)
   Genes: FDH

3. For dehydrogenase (ForDH_h_rev), EC 1.2.1.2
   NAD+ + Formate -> CO2, carbon dioxide + NADH  (chloroplast)
   Genes: FDH

4. For-THF ligase (ForTHFL_h), EC 6.3.4.3
   H+, proton + ATP + Formate + 5,6,7,8-Tetrahydrofolate -> ADP + Orthophosphate + 10-Formyltetrahydrofolate  (chloroplast)
   Genes: THFS